Organism: Homo sapiens
Category: Metabolite Pathway / Metabolic

## Description
A triglyceride (TG, triacylglycerol, TAG, or triacylglyceride) is an ester derived from glycerol and three fatty acids. Triglycerides are the main constituents of body fat in humans and other animals, as well as vegetable fat. They are also present in the blood to enable the bidirectional transference of adipose fat and blood glucose from the liver, and are a major component of human skin oils. (Wikipedia) De novo biosynthesis of triglycerides is also known as the phosphatidic acid pathway, and it is mainly associated with the liver and adipose tissue. All membrane-localized enzymes are coloured dark green in the image. First, dihydroxyacetone phosphate (or glycerone phosphate) from glycolysis is used by the cytosolic enzyme glycerol-3-phosphate dehydrogenase [NAD(+)] to synthesize sn-glycerol 3-phosphate. Second, the mitochondrial outer membrane enzyme glycerol-3-phosphate acyltransferase esterifies an acyl-group to the sn-1 position of sn-glycerol 3-phosphate to form 1-acyl-sn-glycerol 3-phosphate (lysophosphatidic acid or LPA). The next three steps are localized to the endoplasmic reticulum membrane. The enzyme 1-acyl-sn-glycerol-3-phosphate acyltransferase converts LPA into phosphatidic acid (1,2-diacyl-sn-glycerol 3-phosphate) by esterifying an acyl-group to the sn-2 position of the glycerol backbone. Next, magnesium-dependent phosphatidate phosphatase catalyzes the conversion of phosphatidic acid into diacylglycerol. Last, the enzyme diacylglycerol O-acyltransferase synthesizes triacylglycerol from diacylglycerol and a fatty acyl-CoA.

## Steps
1. NADH + Dihydroxyacetone phosphate + Hydrogen Ion => NAD + Glycerol 3-phosphate; catalyst: Glycerol-3-phosphate dehydrogenase [NAD(+)], cytoplasmic (GPD1)
2. Palmitoleyl-CoA + Glycerol 3-phosphate => Coenzyme A + LPA(16:1(9Z)/0:0); catalyst: Glycerol-3-phosphate acyltransferase 1, mitochondrial (GPAM)
3. LPA(16:1(9Z)/0:0) + Myristoleoyl-CoA => Coenzyme A + PA(16:1(9Z)/14:1(9Z)); catalyst: 1-acyl-sn-glycerol-3-phosphate acyltransferase alpha (AGPAT1)
4. Water + PA(16:1(9Z)/14:1(9Z)) => DG(16:1(9Z)/14:1(9Z)/0:0) + Phosphate; catalyst: Phosphatidate phosphatase LPIN1 (LPIN1)
5. Arachidonyl-CoA + DG(16:1(9Z)/14:1(9Z)/0:0) => Coenzyme A + TG(16:1(9Z)/14:1(9Z)/20:4(5Z,8Z,11Z,14Z)); catalyst: Diacylglycerol O-acyltransferase 1 (DGAT1)

## Linked pathways
Glycolysis via Dihydroxyacetone phosphate

## Proteins
Glycerol-3-phosphate acyltransferase 1, mitochondrial (GPAM, Q9HCL2); Glycerol-3-phosphate dehydrogenase [NAD(+)], cytoplasmic (GPD1, P21695); 1-acyl-sn-glycerol-3-phosphate acyltransferase alpha (AGPAT1, Q99943); Diacylglycerol O-acyltransferase 1 (DGAT1, O75907); Phosphatidate phosphatase LPIN1 (LPIN1, Q14693)

## Metabolites
Arachidonyl-CoA; Coenzyme A; DG(16:1(9Z)/14:1(9Z)/0:0); Dihydroxyacetone phosphate; Glycerol 3-phosphate; Hydrogen Ion; LPA(16:1(9Z)/0:0); Myristoleoyl-CoA; NAD; NADH; PA(16:1(9Z)/14:1(9Z)); Palmitoleyl-CoA; Phosphate; TG(16:1(9Z)/14:1(9Z)/20:4(5Z,8Z,11Z,14Z)); Water

## References
PMID 18238778, PMID 21873652, PMID 16214399, PMID 8944226, PMID 24549054, PMID 7772607, PMID 14702039, PMID 17974005

Pathway: De Novo Triacylglycerol Biosynthesis TG(16:1(9Z)/14:1(9Z)/20:4(5Z,8Z,11Z,14Z)) (SMP0021309, PW022184)